Lipopolysaccharide biosynthesis in Lactobacillus amylovorus GRL 1112
Subsystem of AGORA 1.03 Lactobacillus amylovorus GRL 1112, a genome-scale metabolic model of Lactobacillus amylovorus GRL 1112. It holds 3 reactions and 3 genes.

1. Glucosyltransferase IV, reversible (GLCTR4r)
   phosphate + Sucrose <=> D-Fructose + D-Glucose 1-phosphate  (cytosol)
   Genes: g.3001.peg.743

2. 3-deoxy-manno-octulosonate cytidylyltransferase (KDOCT2), EC 2.7.7.38
   CTP + 3-Deoxy-D-manno-2-octulosonate => CMP-3-deoxy-D-manno-octulosonate + Diphosphate  (cytosol)
   Genes: g.3001.peg.42

3. dTDP-4-dehydrorhamnose reductase, reversible (TDPDRRr)
   dTDP-4-dehydro-6-deoxy-L-mannose(2-) + H+ + NADPH <=> dTDP-L-rhamnose + NADP+  (cytosol)
   Genes: g.3001.peg.829 or g.3001.peg.829

Genes: g.3001.peg.743, g.3001.peg.42, g.3001.peg.829